One subsystem of MegaModel for ASV00177;seqs=186095;samples=840 from 1 members (ModelSEED/MicrobiomeNotebooks), a genome-scale metabolic model of an organism or community that the file does not name: 4 reactions and 6 genes.
The model file names no subsystems; reactions are grouped by the subsystem or pathway that their identifiers have in BiGG, VMH, KEGG or MetaCyc, so a group may be only a fragment of its pathway.

1. D-Fructose 1-Phosphate D-Glyceraldehyde-3-Phosphate-Lyase, EC 4.1.2.13
   D-Fructose 1-phosphate ⇌ D-Glyceraldehyde + Dihydroxyacetone phosphate  (cytosol)
   Genes: ADH68_RS07900

2. GDP-L-Fucose Synthase, EC 1.1.1.271
   GDP-4-dehydro-6-deoxy-alpha-D-mannose(2-) + H+ + NADPH → GDP-L-fucose(2-) + NADP+  (cytosol)
   Genes: ADH68_RS12640

3. Alpha-galactosidase (EC 3.2.1.22)
   mannotriose (beta-1,4) + H2O ⇌ D-Galactose + Melibiose  (cytosol)
   Genes: ADH68_RS02725 or ADH68_RS08750 or ADH68_RS08620

4. D-Sorbitol Dehydrogenase (D-Fructose Producing), EC 1.1.1.14, 1.1.1.15
   D-glucitol + NAD+ → D-Fructose + H+ + NADH  (cytosol)
   Genes: ADH68_RS05160

Subsystem: Fructose and mannose metabolism